modelKMX_HSA (edkerk/pcSecYeastSpecies): Transport (part 63 of 101)
Organism: an organism or community that the file does not name
21474 reactions and 269 genes.
The model file names no subsystems; reactions are grouped by the subsystem or pathway that their identifiers have in BiGG, VMH, KEGG or MetaCyc, so a group may be only a fragment of its pathway.

- KLMA_60041_folding [cell envelope] → r 1419 4 rvs complex [cytoplasm]. r_1419_4_rvs_complex_formation, no gene assigned.
- KLMA_60041_folding [cell envelope] → r 1423 5 fwd complex [cytoplasm]. r_1423_5_fwd_complex_formation, no gene assigned.
- KLMA_60041_folding [cell envelope] → r 1423 5 rvs complex [cytoplasm]. r_1423_5_rvs_complex_formation, no gene assigned.
- KLMA_60041_folding [cell envelope] → r 1424 6 fwd complex [cytoplasm]. r_1424_6_fwd_complex_formation, no gene assigned.
- KLMA_60041_folding [cell envelope] → r 1424 6 rvs complex [cytoplasm]. r_1424_6_rvs_complex_formation, no gene assigned.
- KLMA_60041_folding [cell envelope] → r 1425 12 fwd complex [cytoplasm]. r_1425_12_fwd_complex_formation, no gene assigned.
- KLMA_60041_folding [cell envelope] → r 1425 12 rvs complex [cytoplasm]. r_1425_12_rvs_complex_formation, no gene assigned.
- KLMA_60041_folding [cell envelope] → r 1429 3 fwd complex [cytoplasm]. r_1429_3_fwd_complex_formation, no gene assigned.
- KLMA_60041_folding [cell envelope] → r 1429 3 rvs complex [cytoplasm]. r_1429_3_rvs_complex_formation, no gene assigned.
- KLMA_60041_folding [cell envelope] → r 1430 4 fwd complex [cytoplasm]. r_1430_4_fwd_complex_formation, no gene assigned.
- KLMA_60041_folding [cell envelope] → r 1430 4 rvs complex [cytoplasm]. r_1430_4_rvs_complex_formation, no gene assigned.
- KLMA_60041_folding [cell envelope] → r 1431 4 fwd complex [cytoplasm]. r_1431_4_fwd_complex_formation, no gene assigned.
- KLMA_60041_folding [cell envelope] → r 1431 4 rvs complex [cytoplasm]. r_1431_4_rvs_complex_formation, no gene assigned.
- KLMA_60041_folding [cell envelope] → r 1432 4 fwd complex [cytoplasm]. r_1432_4_fwd_complex_formation, no gene assigned.
- KLMA_60041_folding [cell envelope] → r 1432 4 rvs complex [cytoplasm]. r_1432_4_rvs_complex_formation, no gene assigned.
- KLMA_60041_folding [cell envelope] → r 1433 3 fwd complex [cytoplasm]. r_1433_3_fwd_complex_formation, no gene assigned.
- KLMA_60041_folding [cell envelope] → r 1433 3 rvs complex [cytoplasm]. r_1433_3_rvs_complex_formation, no gene assigned.
- KLMA_60041_folding [cell envelope] → r 1437 3 fwd complex [cytoplasm]. r_1437_3_fwd_complex_formation, no gene assigned.
- KLMA_60041_folding [cell envelope] → r 1437 3 rvs complex [cytoplasm]. r_1437_3_rvs_complex_formation, no gene assigned.
- KLMA_60041_folding [cell envelope] → r 1442 4 fwd complex [cytoplasm]. r_1442_4_fwd_complex_formation, no gene assigned.
- KLMA_60041_folding [cell envelope] → r 1442 4 rvs complex [cytoplasm]. r_1442_4_rvs_complex_formation, no gene assigned.
- KLMA_60041_folding [cell envelope] → r 1444 3 fwd complex [cytoplasm]. r_1444_3_fwd_complex_formation, no gene assigned.
- KLMA_60041_folding [cell envelope] → r 1444 3 rvs complex [cytoplasm]. r_1444_3_rvs_complex_formation, no gene assigned.
- KLMA_60041_folding [cell envelope] → r 1445 3 fwd complex [cytoplasm]. r_1445_3_fwd_complex_formation, no gene assigned.
- KLMA_60041_folding [cell envelope] → r 1445 3 rvs complex [cytoplasm]. r_1445_3_rvs_complex_formation, no gene assigned.
- KLMA_60041_folding [cell envelope] → r 1448 3 fwd complex [cytoplasm]. r_1448_3_fwd_complex_formation, no gene assigned.
- KLMA_60041_folding [cell envelope] → r 1448 3 rvs complex [cytoplasm]. r_1448_3_rvs_complex_formation, no gene assigned.
- KLMA_60041_folding [cell envelope] → r 1449 4 fwd complex [cytoplasm]. r_1449_4_fwd_complex_formation, no gene assigned.
- KLMA_60041_folding [cell envelope] → r 1449 4 rvs complex [cytoplasm]. r_1449_4_rvs_complex_formation, no gene assigned.
- KLMA_60041_folding [cell envelope] → r 1452 11 fwd complex [cytoplasm]. r_1452_11_fwd_complex_formation, no gene assigned.
- KLMA_60041_folding [cell envelope] → r 1452 11 rvs complex [cytoplasm]. r_1452_11_rvs_complex_formation, no gene assigned.
- KLMA_60041_folding [cell envelope] → r 1455 10 fwd complex [cytoplasm]. r_1455_10_fwd_complex_formation, no gene assigned.
- KLMA_60041_folding [cell envelope] → r 1455 10 rvs complex [cytoplasm]. r_1455_10_rvs_complex_formation, no gene assigned.
- KLMA_60041_folding [cell envelope] → r 1460 15 fwd complex [cytoplasm]. r_1460_15_fwd_complex_formation, no gene assigned.
- KLMA_60041_folding [cell envelope] → r 1460 15 rvs complex [cytoplasm]. r_1460_15_rvs_complex_formation, no gene assigned.
- H2O [cytoplasm] + KLMA 60055 translocate 3 [cytoplasm] → KLMA_60055 [endoplasmic reticulum] + KLMA_60055_sp [endoplasmic reticulum]. KLMA_60055 Signal peptidase, no gene assigned.
- Glucose(3)Mannose(9)GlucoseNAc(2)-PP-dolichol [endoplasmic reticulum] + KLMA_60055 [endoplasmic reticulum] → dolichyl phosphate[endoplasmic reticulum] + KLMA_60055_G3M9 [endoplasmic reticulum]. KLMA_60055_ERNG_NG_OSTC_complex ER N-glycosylation, no gene assigned.
- KLMA_60055_sp [endoplasmic reticulum] → KLMA 60055 sp [cytoplasm]. KLMA_60055_export sp to cytosol, no gene assigned.
- 8 Ubiquitin for Transfer [cytoplasm] + KLMA_60055_M9_misf_G5 [endoplasmic reticulum] → 8 Ubiquitin [cytoplasm] + KLMA 60055 M9 misf G6 [cytoplasm]. KLMA 60055 M9 ERADM sec Sbh1p Sss1p Ssh1p Cdc48p Ubx2p Ufd1p Npl4p complex, no gene assigned.
- KLMA 60055 M9 misf G6 [cytoplasm] → 2 N-acetyl-alpha-D-glucosamine 1-phosphate [cytoplasm] + 7 D-mannose [endoplasmic reticulum] + KLMA 60055 misfolding [cytoplasm]. KLMA 60055 M9 ERAD sec Dsk2p Rad23p Png1p Uba1p complex, no gene assigned.
- 2 H2O [cytoplasm] + 2 GTP [cytoplasm] + KLMA 60055 M8 GNG G4 mature[Golgi] [Golgi] → 2 H+ [cytoplasm] + 2 phosphate [cytoplasm] + 2 GDP [cytoplasm] + KLMA 60055 M8 GNG G4 mature COPI G1 [cytoplasm]. KLMA 60055 M8 GNG G4 mature GLER COPI formation Arf1p Gea1p Gea2p Rer1p Erd2p Cop1p Sec26p Sec27p Sec21p Ret2p Sec28p Ret3p, no gene assigned.
- KLMA 60055 M8 GNG G4 mature COPI G1 [cytoplasm] → KLMA_60055_mature [endoplasmic reticulum]. KLMA 60055 M8 GNG G4 mature GLER COPI uncoating and fission Rer1p Ret2p Cop1p Sec27p Sec21p Bet1p, no gene assigned.
- KLMA_60055_mature [endoplasmic reticulum] → KLMA_60055_folding [endoplasmic reticulum membrane]. KLMA_60055_M8_GNG_G4_mature_GLER3_final demand, no gene assigned.
- KLMA_60055_folding [endoplasmic reticulum membrane] → r 0896 fwd complex [cytoplasm]. r_0896_fwd_complex_formation, no gene assigned.
- KLMA_60055_folding [endoplasmic reticulum membrane] → r 0896 rvs complex [cytoplasm]. r_0896_rvs_complex_formation, no gene assigned.
- KLMA_60055_folding [endoplasmic reticulum membrane] → r 0897 fwd complex [cytoplasm]. r_0897_fwd_complex_formation, no gene assigned.
- KLMA_60055_folding [endoplasmic reticulum membrane] → r 0897 rvs complex [cytoplasm]. r_0897_rvs_complex_formation, no gene assigned.
- KLMA_60055_folding [endoplasmic reticulum membrane] → r 1382 1 fwd complex [cytoplasm]. r_1382_1_fwd_complex_formation, no gene assigned.
- KLMA_60055_folding [endoplasmic reticulum membrane] → r 1382 1 rvs complex [cytoplasm]. r_1382_1_rvs_complex_formation, no gene assigned.
- 15 ATP [cytoplasm] + 15 H2O [cytoplasm] + KLMA 60067 translocate 3 [cytoplasm] → 15 H+ [cytoplasm] + 15 ADP [cytoplasm] + 15 phosphate [cytoplasm] + KLMA_60067 [endoplasmic reticulum]. KLMA_60067_Post_translation_PSTA_sec_BIP_NEFS_complex, no gene assigned.
- 8 Ubiquitin for Transfer [cytoplasm] + KLMA_60067_misf_G5 [endoplasmic reticulum] → 8 Ubiquitin [cytoplasm] + KLMA 60067 misf G6 [cytoplasm]. KLMA_60067_ERADM_sec_Sbh1p_Sss1p_Ssh1p_Cdc48p_Ubx2p_Ufd1p_Npl4p_complex, no gene assigned.
- 2 H2O [cytoplasm] + 2 GTP [cytoplasm] + KLMA 60067 mature[Golgi] [Golgi] → 2 H+ [cytoplasm] + 2 phosphate [cytoplasm] + 2 GDP [cytoplasm] + KLMA 60067 mature COPI G1 [cytoplasm]. KLMA 60067 mature GLER COPI formation Arf1p Gea1p Gea2p Rer1p Erd2p Cop1p Sec26p Sec27p Sec21p Ret2p Sec28p Ret3p, no gene assigned.
- KLMA 60067 mature COPI G1 [cytoplasm] → KLMA_60067_mature [endoplasmic reticulum]. KLMA 60067 mature GLER COPI uncoating and fission Rer1p Ret2p Cop1p Sec27p Sec21p Bet1p, no gene assigned.
- H2O [cytoplasm] + KLMA 60070 translocate 3 [cytoplasm] → KLMA_60070 [endoplasmic reticulum] + KLMA_60070_sp [endoplasmic reticulum]. KLMA_60070 Signal peptidase, no gene assigned.
- dolichyl D-mannosyl phosphate [endoplasmic reticulum] + KLMA_60070 [endoplasmic reticulum] → dolichyl phosphate[endoplasmic reticulum] + KLMA_60070_OG_M1 [endoplasmic reticulum]. KLMA_60070_OG_EROG_Pmt2p_Pmt5p_Pmt1p_Pmt6p_Pmt4p_Pmt3p_complex ER O-glycosylation, no gene assigned.
- 4 Glucose(3)Mannose(9)GlucoseNAc(2)-PP-dolichol [endoplasmic reticulum] + KLMA_60070_OG_M1 [endoplasmic reticulum] → 4 dolichyl phosphate[endoplasmic reticulum] + KLMA_60070_OG_M1_G3M9 [endoplasmic reticulum]. KLMA_60070_OG_M1_ERNG_NG_OSTC_complex ER N-glycosylation, no gene assigned.
- KLMA_60070_sp [endoplasmic reticulum] → KLMA 60070 sp [cytoplasm]. KLMA_60070_export sp to cytosol, no gene assigned.
- 8 Ubiquitin for Transfer [cytoplasm] + KLMA_60070_OG_M1_M9_misf_G5 [endoplasmic reticulum] → 8 Ubiquitin [cytoplasm] + KLMA 60070 OG M1 M9 misf G6 [cytoplasm]. KLMA_60070_OG_M1_M9_Survaliancecplx formation of misfoled protein_Yos9p_Hrd1p_Hrd3p, no gene assigned.
- KLMA 60070 OG M1 M9 misf G6 [cytoplasm] → 8 N-acetyl-alpha-D-glucosamine 1-phosphate [cytoplasm] + 29 D-mannose [endoplasmic reticulum] + KLMA 60070 misfolding [cytoplasm]. KLMA 60070 OG M1 M9 ERAD sec Dsk2p Rad23p Png1p Uba1p complex, no gene assigned.
- H2O [cytoplasm] + GTP [cytoplasm] + KLMA 60070 OG M1 M8 GNG G4 GOG G2 mature[Golgi] [Golgi] → H+ [cytoplasm] + phosphate [cytoplasm] + GDP [cytoplasm] + KLMA_60070_folding [cell envelope]. KLMA 60070 OG M1 M8 GNG G4 GOG G2 mature LDSV Arf1p Sec3p Sec5p Sec6p Sec8p Sec10p Sec15p Exo70p Exo84p Sec4p Chc1p Clc1p, no gene assigned.
- KLMA_60070_folding [cell envelope] → r 1176 6 fwd complex [cytoplasm]. r_1176_6_fwd_complex_formation, no gene assigned.
- KLMA_60070_folding [cell envelope] → r 1176 6 rvs complex [cytoplasm]. r_1176_6_rvs_complex_formation, no gene assigned.
- KLMA 60073 peptide [cytoplasm] → KLMA 60073 peptide [vacuole]. Importing KLMA_60073 into v, no gene assigned.
- KLMA 60073 subunit [vacuole] → KLMA 60073 subunit [cytoplasm]. export KLMA_60073 subunit from v, no gene assigned.
- 15 ATP [cytoplasm] + 15 H2O [cytoplasm] + KLMA 60074 translocate 3 [cytoplasm] → 15 H+ [cytoplasm] + 15 ADP [cytoplasm] + 15 phosphate [cytoplasm] + KLMA_60074 [endoplasmic reticulum]. KLMA_60074_Post_translation_PSTA_sec_BIP_NEFS_complex, no gene assigned.
- 8 Ubiquitin for Transfer [cytoplasm] + KLMA_60074_misf_G5 [endoplasmic reticulum] → 8 Ubiquitin [cytoplasm] + KLMA 60074 misf G6 [cytoplasm]. KLMA_60074_Survaliancecplx formation of misfoled protein_Yos9p_Hrd1p_Hrd3p, no gene assigned.
- H2O [cytoplasm] + GTP [cytoplasm] + KLMA 60074 mature[Golgi] [Golgi] → H+ [cytoplasm] + phosphate [cytoplasm] + GDP [cytoplasm] + KLMA_60074_folding [cell envelope]. KLMA 60074 mature LDSV Arf1p Sec3p Sec5p Sec6p Sec8p Sec10p Sec15p Exo70p Exo84p Sec4p Chc1p Clc1p, no gene assigned.
- KLMA_60074_folding [cell envelope] → r 1318 13 complex [cytoplasm]. r_1318_13_complex_formation, no gene assigned.
- KLMA_60074_folding [cell envelope] → r 1319 13 fwd complex [cytoplasm]. r_1319_13_fwd_complex_formation, no gene assigned.
- KLMA_60074_folding [cell envelope] → r 1319 13 rvs complex [cytoplasm]. r_1319_13_rvs_complex_formation, no gene assigned.
- KLMA_60074_folding [cell envelope] → r 1322 5 complex [cytoplasm]. r_1322_5_complex_formation, no gene assigned.
- KLMA_60074_folding [cell envelope] → r 1327 13 complex [cytoplasm]. r_1327_13_complex_formation, no gene assigned.
- KLMA_60074_folding [cell envelope] → r 1330 13 complex [cytoplasm]. r_1330_13_complex_formation, no gene assigned.
- KLMA_60074_folding [cell envelope] → r 1332 8 complex [cytoplasm]. r_1332_8_complex_formation, no gene assigned.
- KLMA_60074_folding [cell envelope] → r 1340 5 complex [cytoplasm]. r_1340_5_complex_formation, no gene assigned.
- KLMA_60074_folding [cell envelope] → r 1342 13 complex [cytoplasm]. r_1342_13_complex_formation, no gene assigned.
- KLMA_60074_folding [cell envelope] → r 1345 8 complex [cytoplasm]. r_1345_8_complex_formation, no gene assigned.
- KLMA_60074_folding [cell envelope] → r 1354 13 complex [cytoplasm]. r_1354_13_complex_formation, no gene assigned.
- KLMA_60074_folding [cell envelope] → r 1356 11 complex [cytoplasm]. r_1356_11_complex_formation, no gene assigned.
- KLMA_60074_folding [cell envelope] → r 1357 14 complex [cytoplasm]. r_1357_14_complex_formation, no gene assigned.
- KLMA_60074_folding [cell envelope] → r 1359 5 complex [cytoplasm]. r_1359_5_complex_formation, no gene assigned.
- KLMA_60074_folding [cell envelope] → r 1361 13 complex [cytoplasm]. r_1361_13_complex_formation, no gene assigned.
- KLMA_60074_folding [cell envelope] → r 1362 8 complex [cytoplasm]. r_1362_8_complex_formation, no gene assigned.
- KLMA_60074_folding [cell envelope] → r 1363 14 complex [cytoplasm]. r_1363_14_complex_formation, no gene assigned.
- KLMA_60074_folding [cell envelope] → r 1364 13 complex [cytoplasm]. r_1364_13_complex_formation, no gene assigned.
- KLMA_60074_folding [cell envelope] → r 1365 13 complex [cytoplasm]. r_1365_13_complex_formation, no gene assigned.
- KLMA_60074_folding [cell envelope] → r 1367 14 complex [cytoplasm]. r_1367_14_complex_formation, no gene assigned.
- KLMA_60074_folding [cell envelope] → r 1368 11 complex [cytoplasm]. r_1368_11_complex_formation, no gene assigned.
- KLMA_60074_folding [cell envelope] → r 1369 13 complex [cytoplasm]. r_1369_13_complex_formation, no gene assigned.
- KLMA_60074_folding [cell envelope] → r 1370 5 complex [cytoplasm]. r_1370_5_complex_formation, no gene assigned.
- KLMA_60074_folding [cell envelope] → r 1371 13 complex [cytoplasm]. r_1371_13_complex_formation, no gene assigned.
- KLMA_60074_folding [cell envelope] → r 1373 13 complex [cytoplasm]. r_1373_13_complex_formation, no gene assigned.
- KLMA_60074_folding [cell envelope] → r 1374 13 complex [cytoplasm]. r_1374_13_complex_formation, no gene assigned.
- KLMA_60074_folding [cell envelope] → r 1375 13 complex [cytoplasm]. r_1375_13_complex_formation, no gene assigned.
- KLMA_60074_folding [cell envelope] → r 1376 13 complex [cytoplasm]. r_1376_13_complex_formation, no gene assigned.
- KLMA_60074_folding [cell envelope] → r 1377 14 complex [cytoplasm]. r_1377_14_complex_formation, no gene assigned.
- KLMA_60074_folding [cell envelope] → r 1378 14 complex [cytoplasm]. r_1378_14_complex_formation, no gene assigned.
- KLMA_60074_folding [cell envelope] → r 1379 13 complex [cytoplasm]. r_1379_13_complex_formation, no gene assigned.
- KLMA_60074_folding [cell envelope] → r 1401 13 complex [cytoplasm]. r_1401_13_complex_formation, no gene assigned.
- KLMA_60074_folding [cell envelope] → r 1402 13 complex [cytoplasm]. r_1402_13_complex_formation, no gene assigned.
- KLMA_60074_folding [cell envelope] → r 1403 13 complex [cytoplasm]. r_1403_13_complex_formation, no gene assigned.
- KLMA_60074_folding [cell envelope] → r 1451 3 fwd complex [cytoplasm]. r_1451_3_fwd_complex_formation, no gene assigned.
- KLMA_60074_folding [cell envelope] → r 1451 3 rvs complex [cytoplasm]. r_1451_3_rvs_complex_formation, no gene assigned.
- KLMA_60074_folding [cell envelope] → r 1453 3 fwd complex [cytoplasm]. r_1453_3_fwd_complex_formation, no gene assigned.
- KLMA_60074_folding [cell envelope] → r 1453 3 rvs complex [cytoplasm]. r_1453_3_rvs_complex_formation, no gene assigned.
- KLMA_60074_folding [cell envelope] → r 1458 3 fwd complex [cytoplasm]. r_1458_3_fwd_complex_formation, no gene assigned.
- KLMA_60074_folding [cell envelope] → r 1458 3 rvs complex [cytoplasm]. r_1458_3_rvs_complex_formation, no gene assigned.
- KLMA_60074_folding [cell envelope] → r 1462 2 fwd complex [cytoplasm]. r_1462_2_fwd_complex_formation, no gene assigned.
- KLMA_60074_folding [cell envelope] → r 1462 2 rvs complex [cytoplasm]. r_1462_2_rvs_complex_formation, no gene assigned.
- KLMA_60074_folding [cell envelope] → r 1463 2 fwd complex [cytoplasm]. r_1463_2_fwd_complex_formation, no gene assigned.
- KLMA_60074_folding [cell envelope] → r 1463 2 rvs complex [cytoplasm]. r_1463_2_rvs_complex_formation, no gene assigned.
- KLMA_60074_folding [cell envelope] → r 1464 4 fwd complex [cytoplasm]. r_1464_4_fwd_complex_formation, no gene assigned.
- KLMA_60074_folding [cell envelope] → r 1464 4 rvs complex [cytoplasm]. r_1464_4_rvs_complex_formation, no gene assigned.
- KLMA_60074_folding [cell envelope] → r 1465 3 fwd complex [cytoplasm]. r_1465_3_fwd_complex_formation, no gene assigned.
- KLMA_60074_folding [cell envelope] → r 1465 3 rvs complex [cytoplasm]. r_1465_3_rvs_complex_formation, no gene assigned.
- KLMA_60074_folding [cell envelope] → r 1468 3 fwd complex [cytoplasm]. r_1468_3_fwd_complex_formation, no gene assigned.
- KLMA_60074_folding [cell envelope] → r 1468 3 rvs complex [cytoplasm]. r_1468_3_rvs_complex_formation, no gene assigned.
- 3 ATP [cytoplasm] + 3 H2O [cytoplasm] + KLMA 60077 translocate 3 [cytoplasm] → 3 H+ [cytoplasm] + 3 ADP [cytoplasm] + 3 phosphate [cytoplasm] + KLMA_60077 [endoplasmic reticulum]. KLMA_60077_Post_translation_PSTA_sec_BIP_NEFS_complex, no gene assigned.
- 8 Ubiquitin for Transfer [cytoplasm] + KLMA_60077_DSB_misf_G5 [endoplasmic reticulum] → 8 Ubiquitin [cytoplasm] + KLMA 60077 DSB misf G6 [cytoplasm]. KLMA_60077_DSB_Survaliancecplx formation of misfoled protein_Yos9p_Hrd1p_Hrd3p, no gene assigned.
- KLMA 60077 DSB mature[Golgi] [Golgi] → KLMA 60077 folding [cytoplasm]. KLMA 60077 DSB mature transportFromGolgiToOthercompartment, no gene assigned.
- KLMA 60086 peptide [cytoplasm] → KLMA 60086 peptide [peroxisome]. Importing KLMA_60086 into p, no gene assigned.
- KLMA 60086 subunit [peroxisome] → KLMA 60086 subunit [cytoplasm]. export KLMA_60086 subunit from p, no gene assigned.
- KLMA 60090 peptide [cytoplasm] → KLMA 60090 peptide [nucleus]. Importing KLMA_60090 into n, no gene assigned.
- KLMA 60090 subunit [nucleus] → KLMA 60090 subunit [cytoplasm]. export KLMA_60090 subunit from n, no gene assigned.
- KLMA 60091 peptide [cytoplasm] → KLMA 60091 peptide [mitochondrion]. Importing KLMA_60091 into m, no gene assigned.
- KLMA 60091 subunit [mitochondrion] → KLMA 60091 subunit [cytoplasm]. export KLMA_60091 subunit from m, no gene assigned.
- 11 ATP [cytoplasm] + 11 H2O [cytoplasm] + KLMA 60104 translocate 3 [cytoplasm] → 11 H+ [cytoplasm] + 11 ADP [cytoplasm] + 11 phosphate [cytoplasm] + KLMA_60104 [endoplasmic reticulum]. KLMA_60104_Post_translation_PSTA_sec_BIP_NEFS_complex, no gene assigned.
- 8 Ubiquitin for Transfer [cytoplasm] + KLMA_60104_misf_G5 [endoplasmic reticulum] → 8 Ubiquitin [cytoplasm] + KLMA 60104 misf G6 [cytoplasm]. KLMA_60104_Survaliancecplx formation of misfoled protein_Yos9p_Hrd1p_Hrd3p, no gene assigned.
- H2O [cytoplasm] + GTP [cytoplasm] + KLMA 60104 mature[Golgi] [Golgi] → H+ [cytoplasm] + phosphate [cytoplasm] + GDP [cytoplasm] + KLMA_60104_folding [cell envelope]. KLMA 60104 mature LDSV Arf1p Sec3p Sec5p Sec6p Sec8p Sec10p Sec15p Exo70p Exo84p Sec4p Chc1p Clc1p, no gene assigned.
- KLMA_60104_folding [cell envelope] → r 1593 complex [cytoplasm]. r_1593_complex_formation, no gene assigned.
- KLMA_60104_folding [cell envelope] → r 1672 complex [cytoplasm]. r_1672_complex_formation, no gene assigned.
- KLMA_60104_folding [cell envelope] → r 1682 complex [cytoplasm]. r_1682_complex_formation, no gene assigned.
- KLMA_60104_folding [cell envelope] → r 1690 complex [cytoplasm]. r_1690_complex_formation, no gene assigned.
- KLMA_60104_folding [cell envelope] → r 1713 complex [cytoplasm]. r_1713_complex_formation, no gene assigned.
- KLMA_60104_folding [cell envelope] → r 1716 complex [cytoplasm]. r_1716_complex_formation, no gene assigned.
- H2O [cytoplasm] + KLMA 60113 translocate 3 [cytoplasm] → KLMA_60113 [endoplasmic reticulum] + KLMA_60113_sp [endoplasmic reticulum]. KLMA_60113 Signal peptidase, no gene assigned.
- 2 Glucose(3)Mannose(9)GlucoseNAc(2)-PP-dolichol [endoplasmic reticulum] + KLMA_60113 [endoplasmic reticulum] → 2 dolichyl phosphate[endoplasmic reticulum] + KLMA_60113_G3M9 [endoplasmic reticulum]. KLMA_60113_ERNG_NG_OSTC_complex ER N-glycosylation, no gene assigned.
- KLMA_60113_sp [endoplasmic reticulum] → KLMA 60113 sp [cytoplasm]. KLMA_60113_export sp to cytosol, no gene assigned.
- 8 Ubiquitin for Transfer [cytoplasm] + KLMA_60113_M9_misf_G5 [endoplasmic reticulum] → 8 Ubiquitin [cytoplasm] + KLMA 60113 M9 misf G6 [cytoplasm]. KLMA 60113 M9 ERADM sec Sbh1p Sss1p Ssh1p Cdc48p Ubx2p Ufd1p Npl4p complex, no gene assigned.
- KLMA 60113 M9 misf G6 [cytoplasm] → 4 N-acetyl-alpha-D-glucosamine 1-phosphate [cytoplasm] + 14 D-mannose [endoplasmic reticulum] + KLMA 60113 misfolding [cytoplasm]. KLMA 60113 M9 ERAD sec Dsk2p Rad23p Png1p Uba1p complex, no gene assigned.
- 2 H2O [cytoplasm] + 2 GTP [cytoplasm] + KLMA 60113 M8 GNG G4 mature[Golgi] [Golgi] → 2 H+ [cytoplasm] + 2 phosphate [cytoplasm] + 2 GDP [cytoplasm] + KLMA 60113 M8 GNG G4 mature COPI G1 [cytoplasm]. KLMA 60113 M8 GNG G4 mature GLER COPI formation Arf1p Gea1p Gea2p Rer1p Erd2p Cop1p Sec26p Sec27p Sec21p Ret2p Sec28p Ret3p, no gene assigned.
- KLMA 60113 M8 GNG G4 mature COPI G1 [cytoplasm] → KLMA_60113_mature [endoplasmic reticulum]. KLMA 60113 M8 GNG G4 mature GLER COPI uncoating and fission Rer1p Ret2p Cop1p Sec27p Sec21p Bet1p, no gene assigned.
- KLMA_60113_mature [endoplasmic reticulum] → KLMA_60113_folding [endoplasmic reticulum membrane]. KLMA_60113_M8_GNG_G4_mature_GLER3_final demand, no gene assigned.
- KLMA_60113_folding [endoplasmic reticulum membrane] → r 0914 complex [cytoplasm]. r_0914_complex_formation, no gene assigned.
- KLMA_60113_folding [endoplasmic reticulum membrane] → r 0915 complex [cytoplasm]. r_0915_complex_formation, no gene assigned.
- KLMA 60114 peptide [cytoplasm] → KLMA 60114 peptide [nucleus]. Importing KLMA_60114 into n, no gene assigned.
- KLMA 60114 subunit [nucleus] → KLMA 60114 subunit [cytoplasm]. export KLMA_60114 subunit from n, no gene assigned.
- 7 ATP [cytoplasm] + 7 H2O [cytoplasm] + KLMA 60164 translocate 3 [cytoplasm] → 7 H+ [cytoplasm] + 7 ADP [cytoplasm] + 7 phosphate [cytoplasm] + KLMA_60164 [endoplasmic reticulum]. KLMA_60164_Post_translation_PSTA_sec_BIP_NEFS_complex, no gene assigned.
- 8 Ubiquitin for Transfer [cytoplasm] + KLMA_60164_misf_G5 [endoplasmic reticulum] → 8 Ubiquitin [cytoplasm] + KLMA 60164 misf G6 [cytoplasm]. KLMA_60164_Survaliancecplx formation of misfoled protein_Yos9p_Hrd1p_Hrd3p, no gene assigned.
- H2O [cytoplasm] + GTP [cytoplasm] + KLMA 60164 mature[Golgi] [Golgi] → H+ [cytoplasm] + phosphate [cytoplasm] + GDP [cytoplasm] + KLMA_60164_folding [cell envelope]. KLMA 60164 mature LDSV Arf1p Sec3p Sec5p Sec6p Sec8p Sec10p Sec15p Exo70p Exo84p Sec4p Chc1p Clc1p, no gene assigned.
- KLMA_60164_folding [cell envelope] → r 1024 2 complex [cytoplasm]. r_1024_2_complex_formation, no gene assigned.
- KLMA 60167 peptide [cytoplasm] → KLMA 60167 peptide [mitochondrion]. Importing KLMA_60167 into m, no gene assigned.
- KLMA 60167 subunit [mitochondrion] → KLMA 60167 subunit [cytoplasm]. export KLMA_60167 subunit from m, no gene assigned.
- H2O [cytoplasm] + KLMA 60180 translocate 3 [cytoplasm] → KLMA_60180 [endoplasmic reticulum] + KLMA_60180_sp [endoplasmic reticulum]. KLMA_60180 Signal peptidase, no gene assigned.
- Glucose(3)Mannose(9)GlucoseNAc(2)-PP-dolichol [endoplasmic reticulum] + KLMA_60180 [endoplasmic reticulum] → dolichyl phosphate[endoplasmic reticulum] + KLMA_60180_G3M9 [endoplasmic reticulum]. KLMA_60180_ERNG_NG_OSTC_complex ER N-glycosylation, no gene assigned.
- KLMA_60180_sp [endoplasmic reticulum] → KLMA 60180 sp [cytoplasm]. KLMA_60180_export sp to cytosol, no gene assigned.
- 8 Ubiquitin for Transfer [cytoplasm] + KLMA_60180_M9_misf_G5 [endoplasmic reticulum] → 8 Ubiquitin [cytoplasm] + KLMA 60180 M9 misf G6 [cytoplasm]. KLMA_60180_M9_Survaliancecplx formation of misfoled protein_Yos9p_Hrd1p_Hrd3p, no gene assigned.
- KLMA 60180 M9 misf G6 [cytoplasm] → 2 N-acetyl-alpha-D-glucosamine 1-phosphate [cytoplasm] + 7 D-mannose [endoplasmic reticulum] + KLMA 60180 misfolding [cytoplasm]. KLMA 60180 M9 ERAD sec Dsk2p Rad23p Png1p Uba1p complex, no gene assigned.
- H2O [cytoplasm] + GTP [cytoplasm] + KLMA 60180 M8 GNG G4 mature[Golgi] [Golgi] → H+ [cytoplasm] + phosphate [cytoplasm] + GDP [cytoplasm] + KLMA_60180_folding [cell envelope]. KLMA 60180 M8 GNG G4 mature LDSV Arf1p Sec3p Sec5p Sec6p Sec8p Sec10p Sec15p Exo70p Exo84p Sec4p Chc1p Clc1p, no gene assigned.
- KLMA_60180_folding [cell envelope] → r 1321 23 fwd complex [cytoplasm]. r_1321_23_fwd_complex_formation, no gene assigned.
- KLMA_60180_folding [cell envelope] → r 1321 23 rvs complex [cytoplasm]. r_1321_23_rvs_complex_formation, no gene assigned.
- KLMA_60180_folding [cell envelope] → r 1323 23 fwd complex [cytoplasm]. r_1323_23_fwd_complex_formation, no gene assigned.
- KLMA_60180_folding [cell envelope] → r 1323 23 rvs complex [cytoplasm]. r_1323_23_rvs_complex_formation, no gene assigned.
- KLMA_60180_folding [cell envelope] → r 1324 23 fwd complex [cytoplasm]. r_1324_23_fwd_complex_formation, no gene assigned.
- KLMA_60180_folding [cell envelope] → r 1324 23 rvs complex [cytoplasm]. r_1324_23_rvs_complex_formation, no gene assigned.
- KLMA_60180_folding [cell envelope] → r 1331 23 fwd complex [cytoplasm]. r_1331_23_fwd_complex_formation, no gene assigned.
- KLMA_60180_folding [cell envelope] → r 1331 23 rvs complex [cytoplasm]. r_1331_23_rvs_complex_formation, no gene assigned.
- KLMA_60180_folding [cell envelope] → r 1334 23 fwd complex [cytoplasm]. r_1334_23_fwd_complex_formation, no gene assigned.
- KLMA_60180_folding [cell envelope] → r 1334 23 rvs complex [cytoplasm]. r_1334_23_rvs_complex_formation, no gene assigned.
- KLMA_60180_folding [cell envelope] → r 1335 23 fwd complex [cytoplasm]. r_1335_23_fwd_complex_formation, no gene assigned.
- KLMA_60180_folding [cell envelope] → r 1335 23 rvs complex [cytoplasm]. r_1335_23_rvs_complex_formation, no gene assigned.
- KLMA_60180_folding [cell envelope] → r 1336 23 fwd complex [cytoplasm]. r_1336_23_fwd_complex_formation, no gene assigned.
- KLMA_60180_folding [cell envelope] → r 1336 23 rvs complex [cytoplasm]. r_1336_23_rvs_complex_formation, no gene assigned.
- KLMA_60180_folding [cell envelope] → r 1337 23 fwd complex [cytoplasm]. r_1337_23_fwd_complex_formation, no gene assigned.
- KLMA_60180_folding [cell envelope] → r 1337 23 rvs complex [cytoplasm]. r_1337_23_rvs_complex_formation, no gene assigned.
- KLMA_60180_folding [cell envelope] → r 1338 23 fwd complex [cytoplasm]. r_1338_23_fwd_complex_formation, no gene assigned.
- KLMA_60180_folding [cell envelope] → r 1338 23 rvs complex [cytoplasm]. r_1338_23_rvs_complex_formation, no gene assigned.
- KLMA_60180_folding [cell envelope] → r 1339 23 fwd complex [cytoplasm]. r_1339_23_fwd_complex_formation, no gene assigned.
- KLMA_60180_folding [cell envelope] → r 1339 23 rvs complex [cytoplasm]. r_1339_23_rvs_complex_formation, no gene assigned.
- KLMA_60180_folding [cell envelope] → r 1343 23 fwd complex [cytoplasm]. r_1343_23_fwd_complex_formation, no gene assigned.
- KLMA_60180_folding [cell envelope] → r 1343 23 rvs complex [cytoplasm]. r_1343_23_rvs_complex_formation, no gene assigned.
- KLMA_60180_folding [cell envelope] → r 1344 23 fwd complex [cytoplasm]. r_1344_23_fwd_complex_formation, no gene assigned.
- KLMA_60180_folding [cell envelope] → r 1344 23 rvs complex [cytoplasm]. r_1344_23_rvs_complex_formation, no gene assigned.
- KLMA_60180_folding [cell envelope] → r 1350 23 fwd complex [cytoplasm]. r_1350_23_fwd_complex_formation, no gene assigned.
- KLMA_60180_folding [cell envelope] → r 1350 23 rvs complex [cytoplasm]. r_1350_23_rvs_complex_formation, no gene assigned.
- KLMA_60180_folding [cell envelope] → r 1355 23 fwd complex [cytoplasm]. r_1355_23_fwd_complex_formation, no gene assigned.
- KLMA_60180_folding [cell envelope] → r 1355 23 rvs complex [cytoplasm]. r_1355_23_rvs_complex_formation, no gene assigned.
- KLMA_60180_folding [cell envelope] → r 1380 21 fwd complex [cytoplasm]. r_1380_21_fwd_complex_formation, no gene assigned.
- KLMA_60180_folding [cell envelope] → r 1380 21 rvs complex [cytoplasm]. r_1380_21_rvs_complex_formation, no gene assigned.
- KLMA_60180_folding [cell envelope] → r 1381 21 fwd complex [cytoplasm]. r_1381_21_fwd_complex_formation, no gene assigned.
- KLMA_60180_folding [cell envelope] → r 1381 21 rvs complex [cytoplasm]. r_1381_21_rvs_complex_formation, no gene assigned.
- KLMA_60180_folding [cell envelope] → r 1382 24 fwd complex [cytoplasm]. r_1382_24_fwd_complex_formation, no gene assigned.
- KLMA_60180_folding [cell envelope] → r 1382 24 rvs complex [cytoplasm]. r_1382_24_rvs_complex_formation, no gene assigned.
- KLMA_60180_folding [cell envelope] → r 1390 23 fwd complex [cytoplasm]. r_1390_23_fwd_complex_formation, no gene assigned.
- KLMA_60180_folding [cell envelope] → r 1390 23 rvs complex [cytoplasm]. r_1390_23_rvs_complex_formation, no gene assigned.
- KLMA_60180_folding [cell envelope] → r 1398 23 fwd complex [cytoplasm]. r_1398_23_fwd_complex_formation, no gene assigned.
- KLMA_60180_folding [cell envelope] → r 1398 23 rvs complex [cytoplasm]. r_1398_23_rvs_complex_formation, no gene assigned.
- KLMA_60180_folding [cell envelope] → r 1426 15 fwd complex [cytoplasm]. r_1426_15_fwd_complex_formation, no gene assigned.
- KLMA_60180_folding [cell envelope] → r 1426 15 rvs complex [cytoplasm]. r_1426_15_rvs_complex_formation, no gene assigned.
- KLMA_60180_folding [cell envelope] → r 1434 15 fwd complex [cytoplasm]. r_1434_15_fwd_complex_formation, no gene assigned.
- KLMA_60180_folding [cell envelope] → r 1434 15 rvs complex [cytoplasm]. r_1434_15_rvs_complex_formation, no gene assigned.
- KLMA_60180_folding [cell envelope] → r 1562 23 fwd complex [cytoplasm]. r_1562_23_fwd_complex_formation, no gene assigned.
- KLMA_60180_folding [cell envelope] → r 1562 23 rvs complex [cytoplasm]. r_1562_23_rvs_complex_formation, no gene assigned.
- KLMA_60180_folding [cell envelope] → r 1568 23 fwd complex [cytoplasm]. r_1568_23_fwd_complex_formation, no gene assigned.
- KLMA_60180_folding [cell envelope] → r 1568 23 rvs complex [cytoplasm]. r_1568_23_rvs_complex_formation, no gene assigned.
- KLMA_60180_folding [cell envelope] → r 1569 23 fwd complex [cytoplasm]. r_1569_23_fwd_complex_formation, no gene assigned.
- KLMA_60180_folding [cell envelope] → r 1569 23 rvs complex [cytoplasm]. r_1569_23_rvs_complex_formation, no gene assigned.
- KLMA_60180_folding [cell envelope] → r 1585 23 fwd complex [cytoplasm]. r_1585_23_fwd_complex_formation, no gene assigned.
- KLMA_60180_folding [cell envelope] → r 1585 23 rvs complex [cytoplasm]. r_1585_23_rvs_complex_formation, no gene assigned.
- 11 ATP [cytoplasm] + 11 H2O [cytoplasm] + KLMA 60181 translocate 3 [cytoplasm] → 11 H+ [cytoplasm] + 11 ADP [cytoplasm] + 11 phosphate [cytoplasm] + KLMA_60181 [endoplasmic reticulum]. KLMA_60181_Post_translation_PSTA_sec_BIP_NEFS_complex, no gene assigned.
- 4 Glucose(3)Mannose(9)GlucoseNAc(2)-PP-dolichol [endoplasmic reticulum] + KLMA_60181 [endoplasmic reticulum] → 4 dolichyl phosphate[endoplasmic reticulum] + KLMA_60181_G3M9 [endoplasmic reticulum]. KLMA_60181_ERNG_NG_OSTC_complex ER N-glycosylation, no gene assigned.
- 8 Ubiquitin for Transfer [cytoplasm] + KLMA_60181_M9_misf_G5 [endoplasmic reticulum] → 8 Ubiquitin [cytoplasm] + KLMA 60181 M9 misf G6 [cytoplasm]. KLMA_60181_M9_Survaliancecplx formation of misfoled protein_Yos9p_Hrd1p_Hrd3p, no gene assigned.
- KLMA 60181 M9 misf G6 [cytoplasm] → 8 N-acetyl-alpha-D-glucosamine 1-phosphate [cytoplasm] + 28 D-mannose [endoplasmic reticulum] + KLMA 60181 misfolding [cytoplasm]. KLMA 60181 M9 ERAD sec Dsk2p Rad23p Png1p Uba1p complex, no gene assigned.
- KLMA 60181 M8 GNG G4 mature[Golgi] [Golgi] → KLMA 60181 folding [mitochondrion]. KLMA 60181 M8 GNG G4 mature transportFromGolgiToOthercompartment, no gene assigned.
- KLMA 60181 folding [mitochondrion] → r 0738 2 complex [cytoplasm]. r_0738_2_complex_formation, no gene assigned.
- KLMA 60181 folding [mitochondrion] → r 0748 complex [cytoplasm]. r_0748_complex_formation, no gene assigned.
- H2O [cytoplasm] + KLMA 60187 translocate 3 [cytoplasm] → KLMA_60187 [endoplasmic reticulum] + KLMA_60187_sp [endoplasmic reticulum]. KLMA_60187 Signal peptidase, no gene assigned.
- dolichyl D-mannosyl phosphate [endoplasmic reticulum] + KLMA_60187 [endoplasmic reticulum] → dolichyl phosphate[endoplasmic reticulum] + KLMA_60187_OG_M1 [endoplasmic reticulum]. KLMA_60187_OG_EROG_Pmt2p_Pmt5p_Pmt1p_Pmt6p_Pmt4p_Pmt3p_complex ER O-glycosylation, no gene assigned.
- 10 Glucose(3)Mannose(9)GlucoseNAc(2)-PP-dolichol [endoplasmic reticulum] + KLMA_60187_OG_M1 [endoplasmic reticulum] → 10 dolichyl phosphate[endoplasmic reticulum] + KLMA_60187_OG_M1_G3M9 [endoplasmic reticulum]. KLMA_60187_OG_M1_ERNG_NG_OSTC_complex ER N-glycosylation, no gene assigned.
- KLMA_60187_sp [endoplasmic reticulum] → KLMA 60187 sp [cytoplasm]. KLMA_60187_export sp to cytosol, no gene assigned.
- 8 Ubiquitin for Transfer [cytoplasm] + KLMA_60187_OG_M1_M9_misf_G5 [endoplasmic reticulum] → 8 Ubiquitin [cytoplasm] + KLMA 60187 OG M1 M9 misf G6 [cytoplasm]. KLMA_60187_OG_M1_M9_Survaliancecplx formation of misfoled protein_Yos9p_Hrd1p_Hrd3p, no gene assigned.
- KLMA 60187 OG M1 M9 misf G6 [cytoplasm] → 20 N-acetyl-alpha-D-glucosamine 1-phosphate [cytoplasm] + 71 D-mannose [endoplasmic reticulum] + KLMA 60187 misfolding [cytoplasm]. KLMA 60187 OG M1 M9 ERAD sec Dsk2p Rad23p Png1p Uba1p complex, no gene assigned.
- 4 H2O [cytoplasm] + 4 GTP [cytoplasm] + KLMA 60187 OG M1 M8 GNG G4 GOG G2 mature[Golgi] [Golgi] → 4 H+ [cytoplasm] + 4 phosphate [cytoplasm] + 4 GDP [cytoplasm] + KLMA 60187 OG M1 M8 GNG G4 GOG G2 mature CPY G1 [vacuole]. KLMA 60187 OG M1 M8 GNG G4 GOG G2 mature CPYI Gga1p Gga2p Arf1p Apl4p Apl2p Apm1p Aps1p Chc1p Clc1p Pep12p Vps45p Vps5p Swa2p, no gene assigned.
- ATP [cytoplasm] + H2O [cytoplasm] + KLMA 60187 OG M1 M8 GNG G4 GOG G2 mature CPY G1 [vacuole] → H+ [cytoplasm] + ADP [cytoplasm] + phosphate [cytoplasm] + KLMA 60187 folding [vacuole]. KLMA 60187 OG M1 M8 GNG G4 GOG G2 mature CPYII Vps4p Vps27p Apl6p Aps3p Apm3p Apl5p Vam3p, no gene assigned.
- KLMA 60187 folding [vacuole] → r 1631 2 fwd complex [cytoplasm]. r_1631_2_fwd_complex_formation, no gene assigned.
- KLMA 60187 folding [vacuole] → r 1631 2 rvs complex [cytoplasm]. r_1631_2_rvs_complex_formation, no gene assigned.
- 22 ATP [cytoplasm] + 22 H2O [cytoplasm] + KLMA 60192 translocate 3 [cytoplasm] → 22 H+ [cytoplasm] + 22 ADP [cytoplasm] + 22 phosphate [cytoplasm] + KLMA_60192 [endoplasmic reticulum]. KLMA_60192_Post_translation_PSTA_sec_BIP_NEFS_complex, no gene assigned.
- 8 Ubiquitin for Transfer [cytoplasm] + KLMA_60192_misf_G5 [endoplasmic reticulum] → 8 Ubiquitin [cytoplasm] + KLMA 60192 misf G6 [cytoplasm]. KLMA_60192_Survaliancecplx formation of misfoled protein_Yos9p_Hrd1p_Hrd3p, no gene assigned.
- H2O [cytoplasm] + GTP [cytoplasm] + KLMA 60192 mature[Golgi] [Golgi] → H+ [cytoplasm] + phosphate [cytoplasm] + GDP [cytoplasm] + KLMA_60192_folding [cell envelope]. KLMA 60192 mature LDSV Arf1p Sec3p Sec5p Sec6p Sec8p Sec10p Sec15p Exo70p Exo84p Sec4p Chc1p Clc1p, no gene assigned.
- KLMA_60192_folding [cell envelope] → r 0177 6 complex [cytoplasm]. r_0177_6_complex_formation, no gene assigned.
- H2O [cytoplasm] + KLMA 60198 translocate 3 [cytoplasm] → KLMA_60198 [endoplasmic reticulum] + KLMA_60198_sp [endoplasmic reticulum]. KLMA_60198 Signal peptidase, no gene assigned.
- KLMA_60198_sp [endoplasmic reticulum] → KLMA 60198 sp [cytoplasm]. KLMA_60198_export sp to cytosol, no gene assigned.
- 8 Ubiquitin for Transfer [cytoplasm] + KLMA_60198_misf_G5 [endoplasmic reticulum] → 8 Ubiquitin [cytoplasm] + KLMA 60198 misf G6 [cytoplasm]. KLMA_60198_ERADM_sec_Sbh1p_Sss1p_Ssh1p_Cdc48p_Ubx2p_Ufd1p_Npl4p_complex, no gene assigned.
- 2 H2O [cytoplasm] + 2 GTP [cytoplasm] + KLMA 60198 mature[Golgi] [Golgi] → 2 H+ [cytoplasm] + 2 phosphate [cytoplasm] + 2 GDP [cytoplasm] + KLMA 60198 mature COPI G1 [cytoplasm]. KLMA 60198 mature GLER COPI formation Arf1p Gea1p Gea2p Rer1p Erd2p Cop1p Sec26p Sec27p Sec21p Ret2p Sec28p Ret3p, no gene assigned.
- KLMA 60198 mature COPI G1 [cytoplasm] → KLMA_60198_mature [endoplasmic reticulum]. KLMA 60198 mature GLER COPI uncoating and fission Rer1p Ret2p Cop1p Sec27p Sec21p Bet1p, no gene assigned.
- KLMA_60198_mature [endoplasmic reticulum] → KLMA_60198_folding [endoplasmic reticulum membrane]. KLMA_60198_mature_GLER3_final demand, no gene assigned.
- KLMA_60198_folding [endoplasmic reticulum membrane] → r 0175 9 complex [cytoplasm]. r_0175_9_complex_formation, no gene assigned.
- KLMA_60198_folding [endoplasmic reticulum membrane] → r 1223 4 complex [cytoplasm]. r_1223_4_complex_formation, no gene assigned.
- KLMA_60198_folding [endoplasmic reticulum membrane] → r 1225 4 complex [cytoplasm]. r_1225_4_complex_formation, no gene assigned.
- KLMA_60198_folding [endoplasmic reticulum membrane] → r 1227 4 complex [cytoplasm]. r_1227_4_complex_formation, no gene assigned.
- KLMA_60198_folding [endoplasmic reticulum membrane] → r 1229 4 complex [cytoplasm]. r_1229_4_complex_formation, no gene assigned.
- KLMA_60198_folding [endoplasmic reticulum membrane] → r 1231 4 complex [cytoplasm]. r_1231_4_complex_formation, no gene assigned.
- KLMA_60198_folding [endoplasmic reticulum membrane] → r 1280 4 complex [cytoplasm]. r_1280_4_complex_formation, no gene assigned.
- KLMA_60198_folding [endoplasmic reticulum membrane] → r 1287 4 complex [cytoplasm]. r_1287_4_complex_formation, no gene assigned.
- KLMA_60198_folding [endoplasmic reticulum membrane] → r 1290 4 complex [cytoplasm]. r_1290_4_complex_formation, no gene assigned.
- KLMA_60198_folding [endoplasmic reticulum membrane] → r 1300 3 complex [cytoplasm]. r_1300_3_complex_formation, no gene assigned.